386894.6 (emmamglass/ProbioticsAndWomensHealth): Ubiquinone and other terpenoid-quinone biosynthesis
Organism: Streptococcus iniae 9117
6 reactions and 4 genes.
The model file names no subsystems; reactions are grouped by the subsystem or pathway that their identifiers have in BiGG, VMH, KEGG or MetaCyc, so a group may be only a fragment of its pathway.
Identifiers like sik:K710_1308 are KEGG genes, often of other species, which seem to stand in for this genome's matching genes.

1. Tyrosine Transaminase, EC 2.6.1.1, 2.6.1.5, 2.6.1.57
   L-Tyrosine + 2-Oxoglutarate <-> p-hydroxyphenylpyruvate + L-Glutamate  (cytosol)
   Genes: sik:K710_1308 or mdv:C5Q96_00430

2. rxn04673, EC 2.5.1.-
   1-4-Dihydroxy-2-naphthoate + Phytyl diphosphate -> Demethylphylloquinone + CO2 + PPi + 2 H+  (cytosol)
   Genes: sik:K710_0134

3. R05614, EC 2.1.1.64
   2-Octaprenyl-3-methyl-5-hydroxy-6-methoxy-1,4-benzoquinone + S-Adenosyl-L-methionine <-> Ubiquinone-8 + S-Adenosyl-homocysteine + 3 H+  (cytosol)
   Genes: blau:DQQ01_10870

4. S-Adenosyl-L-Methionine:3-(All-Trans-Octaprenyl)Benzene-1,2-Diol 2-O-Methyltransferase, EC 2.1.1.222
   2-Octaprenyl-6-hydroxyphenol + S-Adenosyl-L-methionine <-> 2-Octaprenyl-6-methoxyphenol + S-Adenosyl-homocysteine + H+  (cytosol)
   Genes: blau:DQQ01_10870

5. S-Adenosyl-L-Methionine:3-Polyprenylcatechol 1-O-Methyltransferase;, EC 2.1.1.-, 2.1.1.222
   3-Polyprenylcatechol + S-Adenosyl-L-methionine <-> 2-Polyprenyl-6-methoxyphenol + S-Adenosyl-homocysteine + H+  (cytosol)
   Genes: blau:DQQ01_10870

6. R08781, EC 2.1.1.114, 2.1.1.64
   2-Polyprenyl-3-methyl-5-hydroxy-6-methoxy-1,4-benzoquinone + S-Adenosyl-L-methionine <-> S-Adenosyl-homocysteine + Q  (cytosol)
   Genes: blau:DQQ01_10870

Genes: sik:K710_1308, mdv:C5Q96_00430, sik:K710_0134, blau:DQQ01_10870